Path2Models BMID000000141797: Glycosaminoglycan degradation
Organism: Streptococcus uberis (strain ATCC BAA-854 / 0140J)
1 reaction and 1 gene.
The model assigns no subsystems; reactions are grouped by the KEGG pathway of their KEGG reaction, so a group may be only a fragment of its pathway. Arrows are two-way because the pipeline did not curate directions.

1. MNXR17580_i, EC 3.2.1.31
   H2O + MNXM9339 ⇌ D-glucopyranuronate + MNXM9322  (intracellular)
   Genes: SUB1206